Cardiolipin Biosynthesis CL(13:0/13:0/i-14:0/i-24:0) (SMP0303375)

Organism: Mus musculus
Category: Metabolite Pathway / Metabolic

Summary:
Cardiolipin (CL) is an important component of the inner mitochondrial membrane where it constitutes about 20% of the total lipid composition. It is essential for the optimal function of numerous enzymes that are involved in mitochondrial energy metabolism (Wikipedia). Cardiolipin biosynthesis occurs mainly in the mitochondria, but there also exists an alternative synthesis route for CDP-diacylglycerol that takes place in the endoplasmic reticulum. This second route may supplement this pathway. All membrane-localized enzymes are coloured dark green in the image. First, dihydroxyacetone phosphate (or glycerone phosphate) from glycolysis is used by the cytosolic enzyme glycerol-3-phosphate dehydrogenase [NAD(+)] to synthesize sn-glycerol 3-phosphate. Second, the mitochondrial outer membrane enzyme glycerol-3-phosphate acyltransferase esterifies an acyl-group to the sn-1 position of sn-glycerol 3-phosphate to form 1-acyl-sn-glycerol 3-phosphate (lysophosphatidic acid or LPA). Third, the enzyme 1-acyl-sn-glycerol-3-phosphate acyltransferase converts LPA into phosphatidic acid (PA or 1,2-diacyl-sn-glycerol 3-phosphate) by esterifying an acyl-group to the sn-2 position of the glycerol backbone. PA is then transferred to the inner mitochondrial membrane to continue cardiolipin synthesis. Fourth, magnesium-dependent phosphatidate cytidylyltransferase catalyzes the conversion of PA into CDP-diacylglycerol. Fifth, CDP-diacylglycerol--glycerol-3-phosphate 3-phosphatidyltransferase synthesizes phosphatidylglycerophosphate (PGP). Sixth, phosphatidylglycerophosphatase and protein-tyrosine phosphatase dephosphorylates PGP to form phosphatidylglycerol (PG). Last, cardiolipin synthase catalyzes the synthesis of cardiolipin by transferring a phosphatidyl group from a second CDP-diacylglycerol to PG. It requires a divalent metal cation cofactor.

References:
PMID 3027100, PMID 3755721, PMID 3015943, PMID 1721057, PMID 16682971, PMID 16141072